One subsystem of AGORA2 Escherichia coli KTE51, a genome-scale metabolic model of Escherichia coli KTE51, version 2.01: 5 reactions and 8 genes.

- ATP + H+ + Propionate => Propinol adenylate + Diphosphate in the cytosol. Propanoate:CoA ligase (AMP-forming) irreversible, encoded by WP_000078239.1 or A1SA_RS16045.
- Propinol adenylate + CoA <=> AMP + H+ + Propanoyl-CoA in the cytosol. Propinol Adenylate:Coa Ligase (AMP-Forming) Ec:6.2.1.17 Ec:6.2.1.1, encoded by WP_000078239.1 or A1SA_RS16045. MetaNetX MNXR5630.
- ATP + D-glycerate => 3-Phospho-D-glycerate + ADP + H+ in the cytosol. ATP:(R)-Glycerate 3-Phosphotransferase Ec:2.7.1.31, encoded by (WP_001333621.1 or A1SA_RS11600) or (WP_000789751.1 or A1SA_RS05080 or A1SA_RS01085). MetaNetX MNXR2756.
- Isocitrate + NADP+ <=> oxalatosuccinate(3-) + H+ + NADPH in the cytosol. Isocitrate:NADP+ Oxidoreductase (Decarboxylating) Ec:1.1.1.42, encoded by A1SA_RS07860. KEGG R01899; MetaNetX MNXR105340.
- oxalatosuccinate(3-) + H+ => 2-Oxoglutarate + CO2 in the cytosol. Oxalosuccinate:NADP+ Oxidoreductase (Decarboxylating) Ec:1.1.1.42, encoded by A1SA_RS07860. KEGG R00268; MetaNetX MNXR105305.

Subsystem: Unassigned